Organism: Homo sapiens
Category: Metabolite Pathway / Metabolic

Description
A triglyceride (TG, triacylglycerol, TAG, or triacylglyceride) is an ester derived from glycerol and three fatty acids. Triglycerides are the main constituents of body fat in humans and other animals, as well as vegetable fat. They are also present in the blood to enable the bidirectional transference of adipose fat and blood glucose from the liver, and are a major component of human skin oils. (Wikipedia) De novo biosynthesis of triglycerides is also known as the phosphatidic acid pathway, and it is mainly associated with the liver and adipose tissue. All membrane-localized enzymes are coloured dark green in the image. First, dihydroxyacetone phosphate (or glycerone phosphate) from glycolysis is used by the cytosolic enzyme glycerol-3-phosphate dehydrogenase [NAD(+)] to synthesize sn-glycerol 3-phosphate. Second, the mitochondrial outer membrane enzyme glycerol-3-phosphate acyltransferase esterifies an acyl-group to the sn-1 position of sn-glycerol 3-phosphate to form 1-acyl-sn-glycerol 3-phosphate (lysophosphatidic acid or LPA). The next three steps are localized to the endoplasmic reticulum membrane. The enzyme 1-acyl-sn-glycerol-3-phosphate acyltransferase converts LPA into phosphatidic acid (1,2-diacyl-sn-glycerol 3-phosphate) by esterifying an acyl-group to the sn-2 position of the glycerol backbone. Next, magnesium-dependent phosphatidate phosphatase catalyzes the conversion of phosphatidic acid into diacylglycerol. Last, the enzyme diacylglycerol O-acyltransferase synthesizes triacylglycerol from diacylglycerol and a fatty acyl-CoA.

Reactions
1. NADH + Dihydroxyacetone phosphate + Hydrogen Ion => NAD + Glycerol 3-phosphate; catalyst: Glycerol-3-phosphate dehydrogenase [NAD(+)], cytoplasmic (GPD1)
2. Palmitoleyl-CoA + Glycerol 3-phosphate => Coenzyme A + LPA(16:1(9Z)/0:0); catalyst: Glycerol-3-phosphate acyltransferase 1, mitochondrial (GPAM)
3. LPA(16:1(9Z)/0:0) + Palmitoleyl-CoA => Coenzyme A + PA(16:1(9Z)/16:1(9Z)); catalyst: 1-acyl-sn-glycerol-3-phosphate acyltransferase alpha (AGPAT1)
4. Water + PA(16:1(9Z)/16:1(9Z)) => DG(16:1(9Z)/16:1(9Z)/0:0) + Phosphate; catalyst: Phosphatidate phosphatase LPIN1 (LPIN1)
5. DG(16:1(9Z)/16:1(9Z)/0:0) + Erucoyl-CoA => Coenzyme A + TG(16:1(9Z)/16:1(9Z)/22:1(13Z)); catalyst: Diacylglycerol O-acyltransferase 1 (DGAT1)

Linked pathways
Glycolysis via Dihydroxyacetone phosphate

Proteins
Glycerol-3-phosphate acyltransferase 1, mitochondrial (GPAM, Q9HCL2); Glycerol-3-phosphate dehydrogenase [NAD(+)], cytoplasmic (GPD1, P21695); 1-acyl-sn-glycerol-3-phosphate acyltransferase alpha (AGPAT1, Q99943); Diacylglycerol O-acyltransferase 1 (DGAT1, O75907); Phosphatidate phosphatase LPIN1 (LPIN1, Q14693)

Metabolites
Coenzyme A; DG(16:1(9Z)/16:1(9Z)/0:0); Dihydroxyacetone phosphate; Erucoyl-CoA; Glycerol 3-phosphate; Hydrogen Ion; LPA(16:1(9Z)/0:0); NAD; NADH; PA(16:1(9Z)/16:1(9Z)); Palmitoleyl-CoA; Phosphate; TG(16:1(9Z)/16:1(9Z)/22:1(13Z)); Water

References
PMID 18238778, PMID 21873652, PMID 16214399, PMID 8944226, PMID 24549054, PMID 7772607, PMID 14702039, PMID 17974005

Pathway: De Novo Triacylglycerol Biosynthesis TG(16:1(9Z)/16:1(9Z)/22:1(13Z)) (SMP0021321, PW022196)